423212.4 (emmamglass/PATHGENN), a genome-scale metabolic model of Legionella pneumophila 2300/99 Alcoy: subsystems with one or two reactions
The model file names no subsystems; reactions are grouped by the subsystem or pathway that their identifiers have in BiGG, VMH, KEGG or MetaCyc, so a group may be only a fragment of its pathway.
The model names genes by KEGG entries, such as vei:Veis_0353. These are probably homologs, not this organism's own genes.

Styrene degradation
- Acrylamide + H2O -> Acrylate + NH3 in the cytosol. Acrylamidase (EC 3.5.1.4), encoded by vei:Veis_0353 or lpc:LPC_3137 or lagg:B0E33_10030 or lpc:LPC_1824.
- NH3 + PACT -> Benzyl cyanide + 2 H2O + H+ in the cytosol. NIT2 (NITRILASE 2) (EC 3.5.5.1), encoded by dar:Daro_3329.

molybdenum cofactor biosynthesis
- Molybdopterin + ATP <-> 5'-O-{[({[(5aR,8R,9aR)-2-amino-4-oxo-6-sulfanyl-7-sulfido-3,5,5a,8,9a,10-hexahydro-4H-pyrano[3,2-g]pteridin-8-yl]methoxy}phosphinato)oxy]phosphinato}adenosine + PPi in the cytosol. ATP:molybdopterin adenylyltransferase (EC 2.7.7.75), encoded by bbay:A4V04_07180 or rpne:NCTC8284_03738.
- Molybdate + H+ + 5'-O-{[({[(5aR,8R,9aR)-2-amino-4-oxo-6-sulfanyl-7-sulfido-3,5,5a,8,9a,10-hexahydro-4H-pyrano[3,2-g]pteridin-8-yl]methoxy}phosphinato)oxy]phosphinato}adenosine <-> Mo-molybdopterin + H2O + AMP in the cytosol. Adenylyl-Molybdopterin:Molybdate Molybdate Transferase (Amp-Forming) (EC 2.10.1.1), encoded by iva:Isova_2221 or aai:AARI_04680.

pyruvate fermentation to acetate and lactate I
- NAD + CoA + Pyruvate <-> NADH + CO2 + Acetyl-CoA in the cytosol. Pyruvate Dehydrogenase (EC 1.2.1.-, 1.2.1.M10, 1.2.4.1), encoded by lpc:LPC_0922 or crs:FQB35_02735 or lpn:lpg1559 or lpc:LPC_0980 or dor:Desor_4331 or lpo:LPO_1517 or vmo:VMUT_1161 or lpc:LPC_0982 or lph:LPV_1634.

beta-alanine biosynthesis II
- ATP + CoA + Propionate -> Propionyl-CoA + PPi + AMP + H+ in the cytosol. Propionate--Coa Ligase (EC 6.2.1.1, 6.2.1.17), encoded by lok:Loa_02491 or lpc:LPC_0147.

S-methyl-5'-thioadenosine degradation III
- 5-Methylthioadenosine + H2O + H+ <-> 5'-Deoxy-5'-methylthioinosine + NH3 in the cytosol. S-Methyl-5'-Thioadenosine Amidohydrolase (EC 3.5.4.31), encoded by pdu:PDUR_21515.

unsaturated, even numbered fatty acid beta-oxidation
- 3-Hydroxybutanoyl-CoA <-> H2O + Crotonyl-CoA in the cytosol. Atech2 (EC 4.2.1.119, 4.2.1.17, 4.2.1.55), encoded by lpm:LP6_0860 or dex:HWD60_13890.

Glucosinolate biosynthesis
- L-Methionine + 2-Oxo acid <-> 4-methylthio 2-oxobutyrate + L-Amino acid in the cytosol. L-methionine:2-oxo-acid aminotransferase (EC 2.6.1.-, 2.6.1.88), encoded by ial:IALB_1859.

Ascorbate and aldarate metabolism
- Glucurone + 2 H2O + NAD <-> D-Glucarate + NADH + 3 H+ in the cytosol. D-Glucuronolactone:NAD+ oxidoreductase (EC 1.2.1.3), encoded by lpf:lpl1304 or bxe:Bxe_A0172.
- L-Ascorbate 6-phosphate + H2O <-> 3-keto-L-gulonate-6-phosphate in the cytosol. L-ascorbate 6-phosphate lactonase (EC 3.1.1.-), encoded by saci:Sinac_5692.

cyanate degradation
- H+ + H2CO3 <-> H2O + CO2 in the cytosol. Carbonic acid hydro-lyase (EC 4.2.1.1), encoded by lpu:LPE509_02515 or alg:AQULUS_11450 or lpp:lpp2569 or lpc:LPC_1398 or rhoz:GXP67_11115 or lpa:lpa_03149.

Polyketide sugar unit biosynthesis
- dTDP-3-oxo-4,6-dideoxy-D-glucose + L-Glutamate <-> dTDP-3-amino-3,4,6-trideoxy-D-glucose + 2-Oxoglutarate in the cytosol. Dtdp-3-Amino-3,4,6-Trideoxy-D-Glucose:2-Oxoglutarate Aminotransferase (EC 2.6.1.-), encoded by ahg:AHOG_15460.

Insect hormone biosynthesis
- Juvenile hormone III acid + S-Adenosyl-L-methionine <-> Juvenile hormone III + S-Adenosyl-homocysteine in the cytosol. rxn11537 (EC 2.1.1.-), encoded by lha:LHA_0531.

superpathway of cytosolic glycolysis (plants), pyruvate dehydrogenase and TCA cycle
- NAD + CoA + 2-Oxoglutarate <-> NADH + CO2 + Succinyl-CoA in the cytosol. 2-Oxoglutarate dehydrogenase complex (EC 1.2.1.M9, 1.2.4.2, 1.8.1.4), encoded by crs:FQB35_02735 or lpc:LPC_2770 or lph:LPV_1634 or lpc:LPC_2769.

Steroid degradation
- Cholesterol + NAD <-> Cholestenone + NADH + H+ in the cytosol. Cholesterol:Nad+ 3-Oxidoreductase (EC 1.1.1.145, 5.3.3.1), encoded by kbs:EPA93_33540.

Carbon fixation in photosynthetic organisms
- D-fructose-6-phosphate + Glyceraldehyde3-phosphate <-> D-Xylulose5-phosphate + D-Erythrose4-phosphate in the cytosol. Transketolase, Putative (EC 2.2.1.1), encoded by lpc:LPC_0160.
- Glycerone-phosphate + D-Erythrose4-phosphate <-> Sedoheptulose 1,7-bisphosphate in the cytosol. Sedoheptulose 1,7-Bisphosphate D-Glyceraldehyde-3-Phosphate-Lyase (EC 4.1.2.-, 4.1.2.13), encoded by lph:LPV_0572.

Galactose metabolism
- D-Tagatose 6-phosphate + ATP <-> D-Tagatose 1,6-biphosphate + ADP + H+ in the cytosol. ATP:D-tagatose-6-phosphate 1-phosphotransferase (EC 2.7.1.11, 2.7.1.144, 2.7.1.56), encoded by lph:LPV_2187.
- UDP-glucose <-> UDP-galactose in the cytosol. 4-epimerase (EC 5.1.3.2), encoded by vta:A2985 or mru:mru_1413 or ppsc:EHS13_21720.

Sphingolipid metabolism
- Sulfatide + H2O <-> Cerebroside + Sulfate + H+ in the cytosol. Sulfatide sulfohydrolase (EC 3.1.6.1, 3.1.6.8), encoded by dys:G7050_15260 or meku:HUW50_24125.
- Sphinganine 1-phosphate <-> Phosphoethanolamine + Hexadecanal in the cytosol. Sphinganine-1-phosphate aldolase (EC 4.1.2.27), encoded by lpa:lpa_03118.

Steroid hormone biosynthesis
- Estrone 3-sulfate + H2O -> Estrone + Sulfate + H+ in the cytosol. Estrone 3-sulfate sulfohydrolase (EC 3.1.6.1, 3.1.6.2), encoded by dys:G7050_15260 or meku:HUW50_24125.

Aminoacyl-tRNA biosynthesis
- Glu-tRNA(Gln) + H2O + ATP + L-Glutamine <-> Gln-tRNA(Gln) + ADP + Phosphate + L-Glutamate + H+ in the cytosol. Glu-Trna(Gln):L-Glutamine Amido-Ligase(Adp-Forming) (EC 6.3.5.7), encoded by lpa:lpa_02520 or lpc:LPC_1177 or lph:LPV_2003.
- Asn-tRNA(Asn) + ADP + Phosphate + L-Glutamate + 2 H+ <-> Asp-tRNA(Asn) + H2O + ATP + L-Glutamine in the cytosol. Asp-tRNA(Asn):L-glutamine amido-ligase (ADP-forming) (EC 6.3.5.6), encoded by lpa:lpa_02520 or lpc:LPC_1177 or lph:LPV_2003.

superpathway of seleno-compound metabolism
- O-Acetyl-L-serine + Selenide <-> Selenocysteine + Acetate in the cytosol. O3-Acetyl-L-serine acetate-lyase (adding hydrogen sulfide) (EC 2.5.1.47), encoded by lpa:lpa_04326 or pfla:Pflav_073950.

Ethylbenzene degradation
- Benzoyl acetyl-CoA + CoA <-> Benzoyl-CoA + Acetyl-CoA in the cytosol. R05506 (EC 2.3.1.-, 2.3.1.16), encoded by lpn:lpg1353.

enterobacterial common antigen biosynthesis
- UDP-N-acetylglucosamine + Undecaprenylphosphate <-> Undecaprenyl diphospho N-acetyl-glucosamine + UMP in the cytosol. Udp-N-Acetyl-D-Glucosamine:Undecaprenyl-Phosphate N-Acetyl-D-Glucosamine Phosphotransferase (EC 2.7.8.33), encoded by gur:Gura_3046 or sat:SYN_02669 or dti:Desti_2538.

Biosynthesis of type II polyketide products
- (1R,2R,4S)-2-ethyl-2,7-dihydroxy-1-(methoxycarbonyl)-6,11-dioxo-4-{[2,3,6-trideoxy-4-O-{2,6-dideoxy-4-O-[(2S,5S,6S)-5-hydroxy-6-methyltetrahydro-2H-pyran-2-yl]-alpha-L-lyxo-hexopyranosyl}-3-(dimethylammonio)-alpha-L-lyxo-hexopyranosyl]oxy}-1,2,3,4,6,11-hexahydrotetracen-5-olate + O2 -> (1R,2R,4S)-2-ethyl-2,7-dihydroxy-1-(methoxycarbonyl)-6,11-dioxo-4-{[2,3,6-trideoxy-4-O-{2,6-dideoxy-4-O-[(2R,6S)-6-methyl-5-oxotetrahydro-2H-pyran-2-yl]-alpha-L-lyxo-hexopyranosyl}-3-(dimethylammonio)-alpha-L-lyxo-hexopyranosyl]oxy}-1,2,3,4,6,11-hexahydrotetracen-5-olate + H2O2 in the cytosol. aclacinomycin N:oxygen oxidoreductase (EC 1.1.3.-, 1.1.3.45), encoded by ag:ABI15166.
- O2 + (1R,2R,4S)-2-ethyl-2,7-dihydroxy-1-(methoxycarbonyl)-6,11-dioxo-4-{[2,3,6-trideoxy-4-O-{2,6-dideoxy-4-O-[(2R,6S)-6-methyl-5-oxotetrahydro-2H-pyran-2-yl]-alpha-L-lyxo-hexopyranosyl}-3-(dimethylammonio)-alpha-L-lyxo-hexopyranosyl]oxy}-1,2,3,4,6,11-hexahydrotetracen-5-olate -> (1R,2R,4S)-2-ethyl-2,7-dihydroxy-1-(methoxycarbonyl)-6,11-dioxo-4-{[2,3,6-trideoxy-4-O-{2,6-dideoxy-4-O-[(2R,6S)-6-methyl-5-oxo-5,6-dihydro-2H-pyran-2-yl]-alpha-L-lyxo-hexopyranosyl}-3-(dimethylazaniumyl)-alpha-L-lyxo-hexopyranosyl]oxy}-1,2,3,4,6,11-hexahydrotetracen-5-olate + H2O2 in the cytosol. aclacinomycin A:oxygen oxidoreductase (EC 1.3.3.-, 1.3.3.14), encoded by ag:ABI15166.

Naphthalene degradation
- (2-Naphthyl)methanol + NAD <-> 2-Naphthaldehyde + NADH + H+ in the cytosol. Alcohol:Nad+ Oxidoreductase (EC 1.1.1.1), encoded by reh:H16_B1699 or lpc:LPC_1984 or rpb:RPB_1148 or ret:RHE_CH02884 or hya:HY04AAS1_1631.
- 1-Naphthalenemethanol + NAD <-> 1-Naphthaldehyde + NADH + H+ in the cytosol. 1-Hydroxymethylnaphthalene:Nad+ Oxidoreductase (EC 1.1.1.1), encoded by reh:H16_B1699 or lpc:LPC_1984 or rpb:RPB_1148 or ret:RHE_CH02884 or hya:HY04AAS1_1631.

Retinol metabolism
- Retinol + NAD <-> Retinal + NADH + H+ in the cytosol. Retinol Dehydrogenase (EC 1.1.1.1, 1.1.1.105), encoded by reh:H16_B1699 or lpc:LPC_1984 or rpb:RPB_1148 or ret:RHE_CH02884 or hya:HY04AAS1_1631.

Kdo transfer to lipid IVA III (Chlamydia)
- CMP-KDO + kdo2-lipid iva <-> Kdo3-lipid IVA + CMP + H+ in the cytosol. Cmp-3-Deoxy-D-Manno-Oct-2-Ulosonate:(Kdo)2-Lipid Iva 3-Deoxy-D-Manno-Oct-2-Ulosonate Transferase [(2->8) Glycosidic Bond-Forming] (EC 2.4.99.14), encoded by lpc:LPC_1808 or hhl:Halha_2401.

superpathway of (Kdo)2-lipid A biosynthesis
- D-Ribulose5-phosphate <-> D-Arabinose5-phosphate in the cytosol. D-Arabinose-5-Phosphate Aldose-Ketose-Isomerase (EC 5.3.1.13), encoded by lpn:lpg0840 or vfu:vfu_A00738.

Ether lipid metabolism
- 1-Radyl-2-acyl-sn-glycero-3-phosphocholine + H2O <-> 1-Alkyl-sn-glycero-3-phosphocholine + Carboxylic acid + H+ in the cytosol. Plasmanylcholine 2-acylhydrolase (EC 3.1.1.4), encoded by sku:Sulku_2659.
- Plasmenylethanolamine + H2O <-> 1-Alkenylglycerophosphoethanolamine + Carboxylic acid + H+ in the cytosol. Plasmenylethanolamine 2-acylhydrolase (EC 3.1.1.4), encoded by sku:Sulku_2659.

Biosynthesis of ansamycins
- Aminofructose 6-phosphate + ribose-5-phosphate <-> Iminoerythrose 4-phosphate + Sedoheptulose7-phosphate in the cytosol. 1-deoxy-1-imino-D-erythrose 4-phosphate synthase (EC 2.2.1.1), encoded by lpc:LPC_0160.

N-Glycan biosynthesis
- Dolichyl phosphate + H+ + GDP-mannose <-> Dolichyl phosphate D-mannose + GDP in the cytosol. GDPmannose:dolichyl-phosphate O-beta-D-mannosyltransferase (EC 2.4.1.83), encoded by lsh:CAB17_08195 or nlc:EBAPG3_000915.

citrate lyase activation
- ATP + Dephospho-CoA <-> 2'-(5''-triphosphoribosyl)-3'-dephospho-CoA + Adenine in the cytosol. Atp:3'-Dephospho-Coa 5-Triphosphoribosyltransferase (EC 2.4.2.52, 2.7.8.25), encoded by lpa:lpa_03543.

superpathway of ergosterol biosynthesis I
- NADPH + 2 Farnesyldiphosphate -> NADP + 2 PPi + H+ + Supraene in the cytosol. Farnesyl-diphosphate farnesyltransferase (EC 2.5.1.21), encoded by ccx:COCOR_05517.

Phosphonate and phosphinate metabolism
- Fosfonet + H2O -> Phosphate + Acetate + H+ in the cytosol. Phosphonoacetate phosphonohydrolase (EC 3.11.1.2), encoded by smaz:LH19_15825.

acetyl-CoA fermentation to butanoate II
- 3-Hydroxybutanoyl-CoA + NADP <-> NADPH + H+ + Acetoacetyl-CoA in the cytosol. (S)-3-Hydroxybutanoyl-CoA:NADP+ oxidoreductase (EC 1.1.1.157, 1.1.1.36), encoded by lpc:LPC_1415.

glycerol degradation V
- Glycerone + Phosphoenolpyruvate -> Pyruvate + Glycerone-phosphate in the cytosol. Phosphoenolpyruvate:glycerone phosphotransferase (EC 2.7.1.121), encoded by cug:C1N91_08300.

Lipoic acid metabolism
- Apoprotein + Octanoyl-ACP <-> Protein N6-(octanoyl)lysine + H+ + ACP in the cytosol. octanoyl-[acp]:protein N6-octanoyltransferase (EC 2.3.1.181), encoded by lpc:LPC_0931.

sulfide oxidation III (persulfide dioxygenase)
- S-Sulfanylglutathione + H2O + O2 -> GSH + H+ + Sulfite in the cytosol. S-sulfanylglutathione:oxygen oxidoreductase (EC 1.13.11.18), encoded by lss:NCTC12082_00079.

superpathway of phospholipid biosynthesis I (bacteria)
- strcoa + Glycerol-3-phosphate <-> 1-octadecanoyl-sn-glycerol 3-phosphate + CoA in the cytosol. Acyl-Coa:Sn-Glycerol-3-Phosphate 1-O-Acyltransferase (EC 2.3.1.15), no gene assigned.

capsaicin biosynthesis
- 9 NADPH + 8 H+ + Isobutyryl-CoA + 2 Malonyl-acyl-carrierprotein- <-> (E)-8-methyl-6-nonenoate + 5 H2O + 9 NADP + CoA + 2 ACP in the cytosol. rxn41088_c, no gene assigned.
- 3 H2O + H+ + Isobutyryl-CoA + 2 Malonyl-acyl-carrierprotein- <-> 4 O2 + CoA + 2 ACP + (E)-8-methyl-6-nonenoate in the cytosol. RXN-8926, no gene assigned.

iron reduction and absorption
- 2 Fe2+ [extracellular] <-> 2 Fe2+ [cytosol]. RXN-9458.ce, no gene assigned.

L-lysine biosynthesis I
- Pyruvate + L-Aspartate4-semialdehyde -> 2 H2O + H+ + Dihydrodipicolinate in the cytosol. Dihydrodipicolinic Acid Synthase (EC 4.2.1.52), no gene assigned.

L-leucine degradation I
- NAD + CoA + 4MOP <-> Isovaleryl-CoA + NADH + CO2 in the cytosol. 4-Methyl-2-Oxopentanoate:Nad+ Oxidoreductase (Coa-Mehtylpropanoylating) (EC 1.2.1.25), no gene assigned.

nitrite-dependent anaerobic methane oxidation
- 2 NO <-> O2 + N2 in the cytosol. R09996, no gene assigned.

assimilatory sulfate reduction II
- 6 Oxidized-ferredoxins + 3 H2O + H2S <-> 6 Reduced-ferredoxins + 6 H+ + Sulfite in the cytosol. SULFITE-REDUCTASE-FERREDOXIN-RXN (EC 1.8.7.1), no gene assigned.

nitrogen fixation II (flavodoxin)
- H2O + ATP + 7 H+ + N2 + 6 Reduced-flavodoxins <-> ADP + Phosphate + 2 NH3 + 6 Oxidized-flavodoxins in the cytosol. Reduced Flavodoxin:Dinitrogen Oxidoreductase (Atp-Hydrolysing) (EC 1.19.6.1), no gene assigned.

1,3-propanediol biosynthesis (engineered)
- D-Glucose [extracellular] + H+ [extracellular] <-> D-Glucose [cytosol] + H+ [cytosol]. D-glucose transport in via proton symport, no gene assigned.